Amino sugar and nucleotide sugar metabolism in an organism or community that the file does not name
Subsystem of iMF721 4 April 2014 (combogenomics/PhTAC125_metabolic_reconstruction), a genome-scale metabolic model of an organism or community that the file does not name. It holds 14 reactions and 12 genes.
The model file names no subsystems; reactions are grouped by the subsystem or pathway that their identifiers have in BiGG, VMH, KEGG or MetaCyc, so a group may be only a fragment of its pathway.

reaction | equation | compartment | EC | gene rule | PMID
rxn03638: Acetyl-CoA:D-glucosamine-1-phosphate N-acetyltransferase | Acetyl-CoA + D-Glucosamine1-phosphate => CoA + H+ + N-Acetyl-D-glucosamine1-phosphate | cytosol | 2.3.1.4 | PSHAa3006 | -
rxn00293: UTP:N-acetyl-alpha-D-glucosamine-1-phosphate uridylyltransferase | UTP + N-Acetyl-D-glucosamine1-phosphate <=> PPi + UDP-N-acetylglucosamine | cytosol | 2.7.7.23 | PSHAa3006 | -
rxn00292: UDP-N-acetyl-D-glucosamine 2-epimerase | H2O + UDP-N-acetylglucosamine <=> UDP + N-Acetyl-D-mannosamine | cytosol | 5.1.3.14 | PSHAa0466 | -
rxn01951: ATP:N-acyl-D-mannosamine 6-phosphotransferase | ATP + N-Acetyl-D-mannosamine <=> ADP + N-Acetylmannosamine 6-phosphate | cytosol | 2.7.1.60 | PSHAb0149 | -
rxn01506: N-Acetyl-D-glucosamine 6-phosphate 2-epimerase | N-Acetyl-D-glucosamine 6-phosphate <=> N-Acetylmannosamine 6-phosphate | cytosol | 5.1.3.9 | PSHAb0150 | -
rxn01322: N-Acetylneuraminate pyruvate-lyase | Neu5Ac <=> Pyruvate + N-Acetyl-D-mannosamine | cytosol | 2.7.1.59, 4.1.3.3, 4.2.1.66 | PSHAb0156 | -
rxn00461: Phosphoenolpyruvate:UDP-N-acetyl-D-glucosamine | UDP-N-acetylglucosamine + Phosphoenolpyruvate <=> Phosphate + H+ + UDP-N-acetylglucosamine enolpyruvate | cytosol | 2.5.1.7 | PSHAa2538 | -
rxn02285: UDP-N-acetylmuramate:NADP+ oxidoreductase | NADPH + H+ + UDP-N-acetylglucosamine enolpyruvate => NADP + UDP-MurNAc | cytosol | 1.1.1.158, 1.3.1.98 | PSHAa2914 | -
rxn00297: UDP-N-acetyl-D-glucosamine 2-epimerase | UDP-N-acetylglucosamine <=> UDP-N-acetyl-D-mannosamine | cytosol | 5.1.3.14 | PSHAa0466 | -
rxn00295: UDP-N-acetyl-D-glucosamine 4-epimerase | UDP-N-acetylglucosamine <=> UDP-N-acetyl-D-galactosamine | cytosol | 5.1.3.7 | PSHAa0469 | -
rxn00016: Hexosaminidase | H2O + Chitobiose <=> 2 N-Acetyl-D-glucosamine | cytosol | 3.2.1.52 | PSHAb0065 | -
rxn01484: N-Acetyl-D-glucosamine-6-phosphate amidohydrolase | H2O + N-Acetyl-D-glucosamine 6-phosphate <=> Acetate + D-Glucosamine phosphate | cytosol | 3.5.1.25 | PSHAb0157 | -
rxn00552: D-Glucosamine-6-phosphate ketol-isomerase(deaminating) | H2O + D-Glucosamine phosphate => NH3 + D-fructose-6-phosphate | cytosol | 3.5.99.6 | PSHAb0148 | -
rxn01485: D-Glucosamine 1-phosphate 1,6-phosphomutase | D-Glucosamine1-phosphate <=> D-Glucosamine phosphate | cytosol | 5.4.2.10 | PSHAa0872 | -

Genes: PSHAa3006, PSHAa0466, PSHAb0065, PSHAb0150, PSHAb0157, PSHAa2538, PSHAb0149, PSHAa0469, PSHAb0156, PSHAa2914, PSHAb0148, PSHAa0872